Pathway: Aminoacyl-tRNA biosynthesis - Bordetella pertussis CS
KEGG pathway bpc00970
Organism: Bordetella pertussis CS (Prokaryotes > Bacteria > Betaproteobacteria > Bordetella)
The steps and any description are KEGG's general ones. This genome's genes are matched to them by orthology.
Class: Genetic Information Processing > Translation

Reactions
  L-Asparaginyl-tRNA(Asn) => L-Aspartyl-tRNA(Asn). L-Asparaginyl-tRNA(Asn) + L-Glutamate + Orthophosphate + ADP <=> L-Aspartyl-tRNA(Asn) + L-Glutamine + ATP + H2O (R04212, EC 6.3.5.6). Catalysed by aspartyl-tRNA(Asn)/glutamyl-tRNA(Gln) amidotransferase subunit A: BPTD_1847, BPTD_3278, BPTD_3378; aspartyl-tRNA(Asn)/glutamyl-tRNA(Gln) amidotransferase subunit B: gatB (BPTD_0366); aspartyl-tRNA(Asn)/glutamyl-tRNA(Gln) amidotransferase subunit C: gatC (BPTD_0368).
  Glutaminyl-tRNA => L-Glutamyl-tRNA(Gln). Glutaminyl-tRNA + L-Glutamate + Orthophosphate + ADP <=> L-Glutamyl-tRNA(Gln) + L-Glutamine + ATP + H2O (R03905, EC 6.3.5.7). Catalysed by aspartyl-tRNA(Asn)/glutamyl-tRNA(Gln) amidotransferase subunit A: BPTD_1847, BPTD_3278, BPTD_3378; aspartyl-tRNA(Asn)/glutamyl-tRNA(Gln) amidotransferase subunit B: gatB; aspartyl-tRNA(Asn)/glutamyl-tRNA(Gln) amidotransferase subunit C: gatC.
  L-Glutamate => L-Glutamyl-tRNA(Glu). tRNA(Glu) + L-Glutamate + ATP <=> L-Glutamyl-tRNA(Glu) + Diphosphate + AMP (R05578, EC 6.1.1.17). Catalysed by glutamyl-tRNA synthetase: gltX (BPTD_2946).

Other genes on the map
  BPTD_tRNA15: tRNA-Ala [K14218]
  BPTD_tRNA27: tRNA-Ala [K14218]
  BPTD_tRNA28: tRNA-Ala [K14218]
  BPTD_tRNA31: tRNA-Ala [K14218]
  BPTD_tRNA39: tRNA-Ala [K14218]
  BPTD_tRNA12: tRNA-Arg [K14219]
  BPTD_tRNA21: tRNA-Arg [K14219]
  BPTD_tRNA24: tRNA-Arg [K14219]
  BPTD_tRNA25: tRNA-Arg [K14219]
  BPTD_tRNA43: tRNA-Arg [K14219]
  BPTD_tRNA18: tRNA-Asn [K14220]
  BPTD_tRNA51: tRNA-Asn [K14220]
  BPTD_tRNA13: tRNA-Asp [K14221]
  BPTD_tRNA44: tRNA-Cys [K14222]
  BPTD_tRNA41: tRNA-Gln [K14223]
  BPTD_tRNA14: tRNA-Glu [K14224]
  BPTD_tRNA02: tRNA-Gly [K14225]
  BPTD_tRNA34: tRNA-Gly [K14225]
  BPTD_tRNA45: tRNA-Gly [K14225]
  BPTD_tRNA50: tRNA-Gly [K14225]
  BPTD_tRNA30: tRNA-His [K14226]
  BPTD_tRNA26: tRNA-Ile [K14227]
  BPTD_tRNA32: tRNA-Ile [K14227]
  BPTD_tRNA40: tRNA-Ile [K14227]
  BPTD_tRNA05: tRNA-Leu [K14228]
  BPTD_tRNA10: tRNA-Leu [K14228]
  BPTD_tRNA11: tRNA-Leu [K14228]
  BPTD_tRNA22: tRNA-Leu [K14228]
  BPTD_tRNA47: tRNA-Leu [K14228]
  BPTD_tRNA48: tRNA-Leu [K14228]
  BPTD_tRNA37: tRNA-Lys [K14229]
  BPTD_tRNA38: tRNA-Lys [K14229]
  BPTD_tRNA19: tRNA-Met [K14230]
  BPTD_tRNA29: tRNA-Met [K14230]
  BPTD_tRNA35: tRNA-Met [K14230]
  BPTD_tRNA46: tRNA-Met [K14230]
  BPTD_tRNA08: tRNA-Phe [K14231]
  BPTD_tRNA09: tRNA-Pro [K14232]
  BPTD_tRNA16: tRNA-Pro [K14232]
  BPTD_tRNA36: tRNA-Pro [K14232]
  BPTD_tRNA23: tRNA-Ser [K14233]
  BPTD_tRNA33: tRNA-Ser [K14233]
  BPTD_tRNA42: tRNA-Ser [K14233]
  BPTD_tRNA03: tRNA-Thr [K14234]
  BPTD_tRNA06: tRNA-Thr [K14234]
  BPTD_tRNA17: tRNA-Thr [K14234]
  BPTD_tRNA04: tRNA-Trp [K14235]
  BPTD_tRNA01: tRNA-Tyr [K14236]
  BPTD_tRNA07: tRNA-Val [K14237]
  BPTD_tRNA20: tRNA-Val [K14237]
  BPTD_tRNA49: tRNA-Val [K14237]
  gatA (BPTD_0367): aspartyl/glutamyl-tRNA amidotransferase subunit
